Fatty acid biosynthesis in Methylococcus capsulatus (strain ATCC 33009 / NCIMB 11132 / Bath)
Subsystem of Path2Models BMID000000141026, a genome-scale metabolic model of Methylococcus capsulatus (strain ATCC 33009 / NCIMB 11132 / Bath). It holds 44 reactions and 16 genes.
The model assigns no subsystems; reactions are grouped by the KEGG pathway of their KEGG reaction, so a group may be only a fragment of its pathway. Arrows are two-way because the pipeline did not curate directions.

1. R07765, EC 1.3.1.93
   H(+) + NADH(2-) + (2E)-Octadecenoyl-[acp] <=> Octadecanoyl-[acyl-carrier protein] + NAD(+)  (intracellular)
   Genes: MCA_RS06235
   KEGG R07765

2. Acyl-[acyl-carrier-protein],hydrogen-donor:oxygen oxidoreductase, EC 1.14.19.2
   Oleoyl-[acyl-carrier protein] + 2 H2O + an oxidized electron acceptor <=> Octadecanoyl-[acyl-carrier protein] + AH2 + dioxygen  (intracellular)
   Genes: MCA_RS00855
   KEGG R03370

3. Hexadecanoyl-[acyl-carrier protein]:malonyl-CoA C-acyltransferase(decarboxylating, oxoacyl- and enoyl-reducing), EC 1.3.1.9, 2.3.1.86
   H(+) + NADH(2-) + trans-Hexadec-2-enoyl-[acp] <=> NAD(+) + palmitoyl-[acyl-carrier protein]  (intracellular)
   Genes: MCA_RS06235
   KEGG R04969

4. R07762, EC 2.3.1.179, 2.3.1.199, 2.3.1.41
   CO(2) + 3-Oxostearoyl-[acp] + holo-[acyl-carrier protein] <=> carboxyacetyl-[acyl-carrier protein] + palmitoyl-[acyl-carrier protein]  (intracellular)
   Genes: fabF or MCA_RS04540 or fabB
   KEGG R07762

5. Hexadecanoyl-[acyl-carrier protein:malonyl-CoA C-acyltransferase(decarboxylating, oxoacyl- and enoyl-reducing and thioester-hydrolysing), EC 1.3.1.10, 2.3.1.85
   H(+) + trans-Hexadec-2-enoyl-[acp] + NADPH <=> NADP(+) + palmitoyl-[acyl-carrier protein]  (intracellular)
   Genes: MCA_RS06235
   KEGG R04970

6. R07763, EC 1.1.1.100
   H(+) + 3-Oxostearoyl-[acp] + NADPH <=> 3-Hydroxyoctadecanoyl-[acp] + NADP(+)  (intracellular)
   Genes: fabG or fabG
   KEGG R07763

7. R07764, EC 4.2.1.134
   H2O + (2E)-Octadecenoyl-[acp] <=> 3-Hydroxyoctadecanoyl-[acp]  (intracellular)
   Genes: fabZ
   KEGG R07764

8. (3R)-3-Hydroxypalmitoyl-[acyl-carrier-protein]:NADP+ oxidoreductase, EC 1.1.1.100, 2.3.1.85, 2.3.1.86
   H(+) + 3-oxopalmitoyl-[acyl-carrier protein] + NADPH <=> (3R)-3-Hydroxypalmitoyl-[acyl-carrier protein] + NADP(+)  (intracellular)
   Genes: fabG or fabG
   KEGG R04543

9. (3R)-3-Hydroxypalmitoyl-[acyl-carrier-protein] hydro-lyase, EC 2.3.1.85, 2.3.1.86, 4.2.1.59, 4.2.1.61
   H2O + trans-Hexadec-2-enoyl-[acp] <=> (3R)-3-Hydroxypalmitoyl-[acyl-carrier protein]  (intracellular)
   Genes: fabZ or fabA
   KEGG R04544

10. (3R)-3-Hydroxytetradecanoyl-[acyl-carrier-protein]:NADP+ oxidoreductase, EC 1.1.1.100, 2.3.1.85, 2.3.1.86
   H(+) + 3-Oxotetradecanoyl-[acp] + NADPH <=> (3R)-3-Hydroxytetradecanoyl-[acyl-carrier protein] + NADP(+)  (intracellular)
   Genes: fabG or fabG
   KEGG R04566

11. (3R)-3-Hydroxypalmitoyl-[acyl-carrier-protein] hydro-lyase, EC 2.3.1.85, 2.3.1.86, 4.2.1.59, 4.2.1.61
   H2O + trans-Tetradec-2-enoyl-[acp] <=> (3R)-3-Hydroxytetradecanoyl-[acyl-carrier protein]  (intracellular)
   Genes: fabZ or fabA
   KEGG R04568

12. (3R)-3-Hydroxydodecanoyl-[acyl-carrier-protein]:NADP+ oxidoreductase, EC 1.1.1.100, 2.3.1.85, 2.3.1.86
   H(+) + 3-Oxododecanoyl-[acp] + NADPH <=> (R)-3-Hydroxydodecanoyl-[acp] + NADP(+)  (intracellular)
   Genes: fabG or fabG
   KEGG R04964

13. (3R)-3-Hydroxybutanoyl-[acyl-carrier-protein] hydro-lyase, EC 2.3.1.85, 2.3.1.86, 4.2.1.58, 4.2.1.59, 4.2.1.60, 4.2.1.61
   H2O + trans-Dodec-2-enoyl-[acp] <=> (R)-3-Hydroxydodecanoyl-[acp]  (intracellular)
   Genes: fabZ or fabA
   KEGG R04965

14. (3R)-3-Hydroxydecanoyl-[acyl-carrier-protein]:NADP+ oxidoreductase, EC 1.1.1.100, 2.3.1.85, 2.3.1.86
   H(+) + 3-Oxodecanoyl-[acp] + NADPH <=> (3R)-3-Hydroxydecanoyl-[acyl-carrier protein] + NADP(+)  (intracellular)
   Genes: fabG or fabG
   KEGG R04534

15. (3R)-3-Hydroxybutanoyl-[acyl-carrier-protein] hydro-lyase, EC 2.3.1.85, 2.3.1.86, 4.2.1.58, 4.2.1.59, 4.2.1.60, 4.2.1.61
   H2O + trans-Dec-2-enoyl-[acp] <=> (3R)-3-Hydroxydecanoyl-[acyl-carrier protein]  (intracellular)
   Genes: fabZ or fabA
   KEGG R04535

16. (3R)-3-Hydroxyoctanoyl-[acyl-carrier-protein]:NADP+ oxidoreductase, EC 1.1.1.100, 2.3.1.85, 2.3.1.86
   H(+) + 3-Oxooctanoyl-[acp] + NADPH <=> (3R)-3-Hydroxyoctanoyl-[acyl-carrier protein] + NADP(+)  (intracellular)
   Genes: fabG or fabG
   KEGG R04536

17. (3R)-3-Hydroxybutanoyl-[acyl-carrier-protein] hydro-lyase, EC 2.3.1.85, 2.3.1.86, 4.2.1.58, 4.2.1.59, 4.2.1.61
   H2O + trans-Oct-2-enoyl-[acp] <=> (3R)-3-Hydroxyoctanoyl-[acyl-carrier protein]  (intracellular)
   Genes: fabZ or fabA
   KEGG R04537

18. (3R)-3-Hydroxyhexanoyl-[acyl-carrier-protein]:NADP+ oxidoreductase, EC 1.1.1.100, 2.3.1.85, 2.3.1.86
   H(+) + 3-Oxohexanoyl-[acp] + NADPH <=> (R)-3-Hydroxyhexanoyl-[acp] + NADP(+)  (intracellular)
   Genes: fabG or fabG
   KEGG R04953

19. (3R)-3-Hydroxybutanoyl-[acyl-carrier-protein] hydro-lyase, EC 2.3.1.85, 2.3.1.86, 4.2.1.58, 4.2.1.59
   H2O + trans-Hex-2-enoyl-[acp] <=> (R)-3-Hydroxyhexanoyl-[acp]  (intracellular)
   Genes: fabZ or fabA
   KEGG R04954

20. (3R)-3-Hydroxybutanoyl-[acyl-carrier protein]:NADP+ oxidoreductase, EC 1.1.1.100, 2.3.1.85, 2.3.1.86
   H(+) + acetoacetyl-[acyl-carrier protein] + NADPH <=> NADP(+) + (3R)-3-Hydroxybutanoyl-[acyl-carrier protein]  (intracellular)
   Genes: fabG or fabG
   KEGG R04533

21. (3R)-3-Hydroxybutanoyl-[acyl-carrier-protein] hydro-lyase, EC 4.2.1.58, 4.2.1.59
   H2O + But-2-enoyl-[acyl-carrier protein] <=> (3R)-3-Hydroxybutanoyl-[acyl-carrier protein]  (intracellular)
   Genes: fabZ or fabA
   KEGG R04428

22. Tetradecanoyl-[acyl-carrier protein]:malonyl-CoA C-acyltransferase(decarboxylating, oxoacyl- and enoyl-reducing and thioester-hydrolysing), EC 1.3.1.10, 2.3.1.85
   H(+) + trans-Tetradec-2-enoyl-[acp] + NADPH <=> NADP(+) + myristoyl-[acyl-carrier protein]  (intracellular)
   Genes: MCA_RS06235
   KEGG R04967

23. Tetradecanoyl-[acyl-carrier protein]:malonyl-[acyl-carrier-protein] C-acyltransferase (decarboxylating), EC 2.3.1.179, 2.3.1.180, 2.3.1.41, 2.3.1.85, 2.3.1.86
   CO(2) + 3-oxopalmitoyl-[acyl-carrier protein] + holo-[acyl-carrier protein] <=> carboxyacetyl-[acyl-carrier protein] + myristoyl-[acyl-carrier protein]  (intracellular)
   Genes: fabF or MCA_RS04540 or fabB
   KEGG R04968

24. Acyl-[acyl-carrier-protein]:malonyl-[acyl-carrier-protein] C-acyltransferase (decarboxylating), EC 2.3.1.179, 2.3.1.180, 2.3.1.41, 2.3.1.85, 2.3.1.86
   acetyl-[acyl-carrier protein] + carboxyacetyl-[acyl-carrier protein] <=> acetoacetyl-[acyl-carrier protein] + CO(2) + holo-[acyl-carrier protein]  (intracellular)
   Genes: MCA_RS09800 or MCA_RS04540 or fabB or fabF
   KEGG R04355

25. acetyl-CoA:[acyl-carrier-protein] S-acetyltransferase, EC 2.3.1.179, 2.3.1.180, 2.3.1.38, 2.3.1.41, 2.3.1.85, 2.3.1.86
   CoA + acetyl-[acyl-carrier protein] <=> acetyl-CoA(4-) + holo-[acyl-carrier protein]  (intracellular)
   Genes: MCA_RS09800
   KEGG R01624

26. dodecanoyl-[acyl-carrier-protein]:malonyl-[acyl-carrier-protein] C-acyltransferase (decarboxylating), EC 2.3.1.179, 2.3.1.180, 2.3.1.41, 2.3.1.85, 2.3.1.86
   CO(2) + 3-Oxotetradecanoyl-[acp] + holo-[acyl-carrier protein] <=> carboxyacetyl-[acyl-carrier protein] + a dodecanoyl-[acp]  (intracellular)
   Genes: fabF or MCA_RS04540 or fabB
   KEGG R04726

27. Dodecanoyl-[acyl-carrier protein]:malonyl-CoA C-acyltransferase(decarboxylating, oxoacyl- and enoyl-reducing), EC 1.3.1.9, 2.3.1.86
   H(+) + NADH(2-) + trans-Dodec-2-enoyl-[acp] <=> a dodecanoyl-[acp] + NAD(+)  (intracellular)
   Genes: MCA_RS06235
   KEGG R04724

28. Dodecanoyl-[acyl-carrier protein]: malonyl-CoA C-acyltransferase(decarboxylating, oxoacyl- and enoyl-reducing and thioester-hydrolysing), EC 1.3.1.10, 2.3.1.85
   H(+) + trans-Dodec-2-enoyl-[acp] + NADPH <=> NADP(+) + a dodecanoyl-[acp]  (intracellular)
   Genes: MCA_RS06235
   KEGG R04725

29. Decanoyl-[acyl-carrier protein]:malonyl-CoA C-acyltransferase(decarboxylating, oxoacyl- and enoyl-reducing and thioester-hydrolysing), EC 1.3.1.10, 2.3.1.85
   H(+) + trans-Dec-2-enoyl-[acp] + NADPH <=> decanoyl-[acyl-carrier protein] + NADP(+)  (intracellular)
   Genes: MCA_RS06235
   KEGG R04962

30. Decanoyl-[acyl-carrier protein]:malonyl-[acyl-carrier-protein] C-acyltransferase (decarboxylating), EC 2.3.1.179, 2.3.1.180, 2.3.1.41, 2.3.1.85, 2.3.1.86
   CO(2) + 3-Oxododecanoyl-[acp] + holo-[acyl-carrier protein] <=> decanoyl-[acyl-carrier protein] + carboxyacetyl-[acyl-carrier protein]  (intracellular)
   Genes: fabF or MCA_RS04540 or fabB
   KEGG R04963

31. Decanoyl-[acyl-carrier protein]:malonyl-CoA C-acyltransferase(decarboxylating, oxoacyl- and enoyl-reducing), EC 1.3.1.9, 2.3.1.86
   H(+) + NADH(2-) + trans-Dec-2-enoyl-[acp] <=> decanoyl-[acyl-carrier protein] + NAD(+)  (intracellular)
   Genes: MCA_RS06235
   KEGG R04961

32. Tetradecanoyl-[acyl-carrier protein]:malonyl-CoA C-acyltransferase(decarboxylating, oxoacyl- and enoyl-reducing), EC 1.3.1.9, 2.3.1.86
   H(+) + NADH(2-) + trans-Tetradec-2-enoyl-[acp] <=> myristoyl-[acyl-carrier protein] + NAD(+)  (intracellular)
   Genes: MCA_RS06235
   KEGG R04966

33. Octanoyl-[acyl-carrier protein]:malonyl-CoA C-acyltransferase(decarboxylating, oxoacyl- and enoyl-reducing), EC 1.3.1.9, 2.3.1.86
   H(+) + NADH(2-) + trans-Oct-2-enoyl-[acp] <=> NAD(+) + octanoyl-[acyl-carrier protein]  (intracellular)
   Genes: MCA_RS06235
   KEGG R04958

34. Hexanoyl-[acyl-carrier protein]:malonyl-CoA C-acyltransferase(decarboxylating, oxoacyl- and enoyl-reducing), EC 1.3.1.9, 2.3.1.86
   H(+) + NADH(2-) + trans-Hex-2-enoyl-[acp] <=> Hexanoyl-[acp] + NAD(+)  (intracellular)
   Genes: MCA_RS06235
   KEGG R04955

35. hexanoyl-[acyl-carrier protein]:malonyl-[acyl-carrier-protein] C-acyltransferase (decarboxylating), EC 2.3.1.179, 2.3.1.180, 2.3.1.41, 2.3.1.85, 2.3.1.86
   CO(2) + 3-Oxooctanoyl-[acp] + holo-[acyl-carrier protein] <=> carboxyacetyl-[acyl-carrier protein] + Hexanoyl-[acp]  (intracellular)
   Genes: fabF or MCA_RS04540 or fabB
   KEGG R04957

36. Hexanoyl-[acyl-carrier protein]:oxoacyl- and enoyl-reducing and thioester-hydrolysing), EC 1.3.1.10, 2.3.1.85
   H(+) + trans-Hex-2-enoyl-[acp] + NADPH <=> Hexanoyl-[acp] + NADP(+)  (intracellular)
   Genes: MCA_RS06235
   KEGG R04956

37. Octanoyl-[acyl-carrier protein]:malonyl-CoA C-acyltransferase(decarboxylating, oxoacyl- and enoyl-reducing and thioester-hydrolysing), EC 1.3.1.10, 2.3.1.85
   H(+) + trans-Oct-2-enoyl-[acp] + NADPH <=> NADP(+) + octanoyl-[acyl-carrier protein]  (intracellular)
   Genes: MCA_RS06235
   KEGG R04959

38. Butyryl-[acyl-carrier protein]:malonyl-CoA C-acyltransferase(decarboxylating, oxoacyl- and enoyl-reducing and thioester-hydrolysing), EC 1.3.1.10
   H(+) + But-2-enoyl-[acyl-carrier protein] + NADPH <=> Butyryl-[acp] + NADP(+)  (intracellular)
   Genes: MCA_RS06235
   KEGG R04430

39. butyryl-[acyl-carrier protein]:malonyl-[acyl-carrier-protein] C-acyltransferase (decarboxylating), EC 2.3.1.179, 2.3.1.180, 2.3.1.41, 2.3.1.85, 2.3.1.86
   CO(2) + 3-Oxohexanoyl-[acp] + holo-[acyl-carrier protein] <=> carboxyacetyl-[acyl-carrier protein] + Butyryl-[acp]  (intracellular)
   Genes: fabF or MCA_RS04540 or fabB
   KEGG R04952

40. Butyryl-[acyl-carrier protein]:malonyl-CoA C-acyltransferase(decarboxylating, oxoacyl- and enoyl-reducing), EC 1.3.1.9, 2.3.1.86
   H(+) + NADH(2-) + But-2-enoyl-[acyl-carrier protein] <=> Butyryl-[acp] + NAD(+)  (intracellular)
   Genes: MCA_RS06235
   KEGG R04429

41. Octanoyl-[acyl-carrier protein]:malonyl-[acyl-carrier-protein] C-acyltransferase (decarboxylating), EC 2.3.1.179, 2.3.1.180, 2.3.1.41, 2.3.1.85, 2.3.1.86
   CO(2) + 3-Oxodecanoyl-[acp] + holo-[acyl-carrier protein] <=> carboxyacetyl-[acyl-carrier protein] + octanoyl-[acyl-carrier protein]  (intracellular)
   Genes: fabF or MCA_RS04540 or fabB
   KEGG R04960

42. Malonyl-CoA:[acyl-carrier-protein] S-malonyltransferase, EC 2.3.1.0, 2.3.1.39, 2.3.1.85, 2.3.1.86
   CoA + carboxyacetyl-[acyl-carrier protein] <=> malonyl-CoA(5-) + holo-[acyl-carrier protein]  (intracellular)
   Genes: fabD
   KEGG R01626

43. Acetyl-CoA:carbon-dioxide ligase (ADP-forming), EC 6.4.1.2
   H(+) + malonyl-CoA(5-) + ADP + phosphate <=> acetyl-CoA(4-) + ATP + bicarbonate  (intracellular)
   Genes: accB or accC or MCA_RS08870 or accD
   KEGG R00742

44. Palmitate:CoA ligase (AMP-forming), EC 6.2.1.12, 6.2.1.3
   diphosphate(3-) + AMP + palmitoyl-CoA <=> palmitate + CoA + ATP  (intracellular)
   Genes: MCA_RS04930 or MCA_RS07725
   KEGG R01280